De Novo Triacylglycerol Biosynthesis TG(22:0/18:0/20:1(11Z)) (PW171082)

Organism: Rattus norvegicus
Category: Metabolic
Propagated by homology from PW020425

Summary:
A triglyceride (TG, triacylglycerol, TAG, or triacylglyceride) is an ester derived from glycerol and three fatty acids. Triglycerides are the main constituents of body fat in humans and other animals, as well as vegetable fat. They are also present in the blood to enable the bidirectional transference of adipose fat and blood glucose from the liver, and are a major component of human skin oils. (Wikipedia) De novo biosynthesis of triglycerides is also known as the phosphatidic acid pathway, and it is mainly associated with the liver and adipose tissue. All membrane-localized enzymes are coloured dark green in the image. First, dihydroxyacetone phosphate (or glycerone phosphate) from glycolysis is used by the cytosolic enzyme glycerol-3-phosphate dehydrogenase [NAD(+)] to synthesize sn-glycerol 3-phosphate. Second, the mitochondrial outer membrane enzyme glycerol-3-phosphate acyltransferase esterifies an acyl-group to the sn-1 position of sn-glycerol 3-phosphate to form 1-acyl-sn-glycerol 3-phosphate (lysophosphatidic acid or LPA). The next three steps are localized to the endoplasmic reticulum membrane. The enzyme 1-acyl-sn-glycerol-3-phosphate acyltransferase converts LPA into phosphatidic acid (1,2-diacyl-sn-glycerol 3-phosphate) by esterifying an acyl-group to the sn-2 position of the glycerol backbone. Next, magnesium-dependent phosphatidate phosphatase catalyzes the conversion of phosphatidic acid into diacylglycerol. Last, the enzyme diacylglycerol O-acyltransferase synthesizes triacylglycerol from diacylglycerol and a fatty acyl-CoA.

Reactions among these elements:
1. Dihydroxyacetone phosphate + NADH => Glycerol 3-phosphate + NAD; catalysed by Glycerol-3-phosphate dehydrogenase [NAD(+)], cytoplasmic
2. Docosanoyl-CoA + Glycerol 3-phosphate => Coenzyme A + LysoPA(22:0/0:0); catalysed by Glycerol-3-phosphate acyltransferase (Gpat2)
3. LysoPA(22:0/0:0) + Stearoyl-CoA => Coenzyme A + PA(22:0/18:0); catalysed by 1-Acyl-sn-glycerol-3-phosphate acyltransferase
4. PA(22:0/18:0) + Water => DG(22:0/18:0/0:0) + Phosphate; catalysed by Phosphatidate phosphatase
5. DG(22:0/18:0/0:0) + Gondoyl-CoA => TG(22:0/18:0/20:1(11Z)) + Coenzyme A; catalysed by Diacylglycerol O-acyltransferase

Proteins:
Glycerol-3-phosphate dehydrogenase [NAD(+)], cytoplasmic (Gpd1, Q5I0F4)

Metabolites:
Coenzyme A; DG(22:0/18:0/0:0); Dihydroxyacetone phosphate; Docosanoyl-CoA; Glycerol 3-phosphate; Gondoyl-CoA; Hydrogen Ion; LysoPA(22:0/0:0); NAD; NADH; PA(22:0/18:0); Phosphate; Stearoyl-CoA; TG(22:0/18:0/20:1(11Z)); Water